A KEGG organism pathway
Organism: Mycoplasmoides gallisepticum F (Prokaryotes > Bacteria > Mycoplasmatota > Mycoplasmoides)
Projected from a reference pathway through KEGG orthologs, so not all of it need apply to this organism.

## Reactions
  Glycine <=> L-Serine. 5,10-Methylenetetrahydrofolate + Glycine + H2O <=> Tetrahydrofolate + L-Serine (R00945, EC 2.1.2.1). Catalysed by glycine hydroxymethyltransferase: glyA (MGF_4004).
  Dihydrolipoylprotein => Lipoylprotein. Dihydrolipoylprotein + NAD+ <=> Lipoylprotein + NADH + H+ (R03815, EC 1.8.1.4). Catalysed by dihydrolipoyl dehydrogenase: lpd (MGF_2598).
  2-Phospho-D-glycerate <=> 3-Phospho-D-glycerate (R01518, EC 5.4.2.12). Catalysed by 2,3-bisphosphoglycerate-independent phosphoglycerate mutase: gpmI (MGF_1617).

The pathway described above: Glycine, serine and threonine metabolism - Mycoplasmoides gallisepticum F
KEGG pathway mgf00260
Class: Metabolism > Amino acid metabolism

Serine is derived from 3-phospho-D-glycerate, an intermediate of glycolysis, and glycine is derived from serine. Threonine is an essential amino acid, which animals cannot synthesize. In bacteria and plants, threonine is derived from aspartate.
